Transport [c, mm] in Saccharomyces cerevisiae S288C
Subsystem of Model Exported from COBRA Toolbox (hongzhonglu/yeast_GEM_multi_omics_analysis), a genome-scale metabolic model of Saccharomyces cerevisiae S288C. It holds 14 reactions.

reaction | equation | compartment | EC | gene rule | PMID
r_3668: H2O transport, cytoplasm-mitochondrial membrane | H2O (s_0803) <-> H2O (s_3226) | cytoplasm | - | - | -
r_3669: carbon dioxide transport, cytoplasm-mitochondrial membrane | carbon dioxide (s_0456) <-> carbon dioxide (s_3129) | cytoplasm | - | - | -
r_3670: palmitoleoyl-CoA transport, cytoplasm-mitochondrial membrane | palmitoleoyl-CoA(4-) (s_2877) <-> palmitoleoyl-CoA(4-) (s_3320) | cytoplasm | - | - | -
r_3671: oleoyl-CoA transport, cytoplasm-mitochondrial membrane | oleoyl-CoA (s_1262) <-> oleoyl-CoA (s_3322) | cytoplasm | - | - | -
r_3672: diglyceride (1-16:0, 2-16:1) transport, mitochondrial membrane-cytoplasm | diglyceride (1-16:0, 2-16:1) (s_3521) <-> diglyceride (1-16:0, 2-16:1) (s_3497) | cytoplasm | - | - | -
r_3673: diglyceride (1-16:1, 2-16:1) transport, mitochondrial membrane-cytoplasm | diglyceride (1-16:1, 2-16:1) (s_3522) <-> diglyceride (1-16:1, 2-16:1) (s_3500) | cytoplasm | - | - | -
r_3674: diglyceride (1-18:0, 2-16:1) transport, mitochondrial membrane-cytoplasm | diglyceride (1-18:0, 2-16:1) (s_3523) <-> diglyceride (1-18:0, 2-16:1) (s_3502) | cytoplasm | - | - | -
r_3675: diglyceride (1-18:1, 2-16:1) transport, mitochondrial membrane-cytoplasm | diglyceride (1-18:1, 2-16:1) (s_3524) <-> diglyceride (1-18:1, 2-16:1) (s_3504) | cytoplasm | - | - | -
r_3676: diglyceride (1-16:0, 2-18:1) transport, mitochondrial membrane-cytoplasm | diglyceride (1-16:0, 2-18:1) (s_3525) <-> diglyceride (1-16:0, 2-18:1) (s_3506) | cytoplasm | - | - | -
r_3677: diglyceride (1-16:1, 2-18:1) transport, mitochondrial membrane-cytoplasm | diglyceride (1-16:1, 2-18:1) (s_3526) <-> diglyceride (1-16:1, 2-18:1) (s_3508) | cytoplasm | - | - | -
r_3678: palmitate transport, mitochondrial membrane-cytoplasm | palmitate (s_3271) <-> palmitate (s_1286) | cytoplasm | - | - | -
r_3679: stearate transport, mitochondrial membrane-cytoplasm | stearate (s_3277) <-> stearate (s_1449) | cytoplasm | - | - | -
r_4060: phosphatidylglycerol transport | phosphatidylglycerol backbone (s_3736) -> phosphatidylglycerol backbone (s_3737) | cytoplasm | - | - | -
r_4061: cardiolipin transport | cardiolipin backbone (s_3738) -> cardiolipin backbone (s_3739) | cytoplasm | - | - | -